One subsystem of AGORA2 Escherichia coli M863, a genome-scale metabolic model of Escherichia coli M863, version 2.01: 17 reactions and 27 genes.

1. N-Acetylneuraminate lyase, EC 4.1.3.3
   N-acetylneuraminate → N-acetyl-D-mannosamine + Pyruvate  (cytosol)
   Genes: (WP_000224719.1 or ERJG_RS12445) or (ERJG_RS12445 or WP_000224719.1)

2. N-Acetyl-D-Mannosamine Kinase, EC 2.7.1.60
   N-acetyl-D-mannosamine + ATP → N-acetyl-D-mannosamine 6-phosphate(2-) + ADP + proton  (cytosol)
   Genes: WP_000209045.1 or ERJG_RS12460

3. N-acetylmannosamine 6-phosphate epimerase, EC 5.1.3.9
   N-acetyl-D-mannosamine 6-phosphate(2-) ⇌ N-acetyl-D-glucosamine 6-phosphate(2-)  (cytosol)
   Genes: WP_000054238.1 or ERJG_RS12455

4. Phosphoacetylglucosamine Mutase, EC 5.4.2.3
   N-acetyl-D-glucosamine 6-phosphate(2-) ⇌ N-Acetyl-D-glucosamine 1-phosphate  (cytosol)
   Genes: WP_000090638.1 or WP_000816471.1 or ERJG_RS05055

5. UDP-N-Acetylglucosamine Diphosphorylase, EC 2.7.7.23
   N-Acetyl-D-glucosamine 1-phosphate + proton + UTP → Diphosphate + UDP-N-acetyl-alpha-D-glucosamine(2-)  (cytosol)
   Genes: 656420.3.2996_5_4.peg

6. UDP-N-acetylglucosamine 2-epimerase, EC 5.1.3.14
   UDP-N-acetyl-alpha-D-glucosamine(2-) ⇌ UDP-N-acetyl-D-mannosamine  (cytosol)
   Genes: ERJG_RS02045

7. UDP-N-acetyl-D-mannosamine oxidoreductase, EC 1.1.1.336
   Water + 2 Nicotinamide adenine dinucleotide + UDP-N-acetyl-D-mannosamine → 3 proton + 2 Nicotinamide adenine dinucleotide - reduced + UDP-N-acetyl-D-mannosaminouronate  (cytosol)
   Genes: ERJG_RS02040 or WP_000006603.1

8. UDP-N-acetyl-D-glucosamine 2-epimerase (Hydrolysis), EC 3.2.1.183, 5.1.3.14, 5.1.3.7
   Water + UDP-N-acetyl-alpha-D-glucosamine(2-) ⇌ N-acetyl-D-mannosamine + proton + UDP  (cytosol)
   Genes: ERJG_RS02045

9. N-Acetyl-D-mannosamine 6-phosphate hydrolase
   N-acetyl-D-mannosamine + hydrogenphosphate ⇌ N-acetyl-D-mannosamine 6-phosphate(2-) + Water  (cytosol)
   Genes: WP_001309561.1

10. UDP-N-Acetylglucosamine 4-Epimerase, EC 5.1.3.7
   UDP-N-acetyl-alpha-D-glucosamine(2-) ⇌ UDP-N-acetyl-D-galactosamine(2-)  (cytosol)
   Genes: ERJG_RS17595 or (ERJG_RS17595 or WP_001265443.1)

11. UDP-N-acetylglucosamine acyltransferase, EC 2.3.1.129
   (R)-3-Hydroxytetradecanoyl-[acyl-carrier protein] + UDP-N-acetyl-alpha-D-glucosamine(2-) ⇌ acyl carrier protein + UDP-3-O-(3-hydroxytetradecanoyl)-N-acetylglucosamine  (cytosol)
   Genes: WP_000565958.1 or ERJG_RS06030

12. UDP-N-acetylglucosamine 1-carboxyvinyltransferase (EC 2.5.1.7)
   Phosphoenolpyruvate + UDP-N-acetyl-alpha-D-glucosamine(2-) ⇌ hydrogenphosphate + UDP-N-acetyl-3-O-(1-carboxyvinyl)-D-glucosamine  (cytosol)
   Genes: ERJG_RS12620 or WP_000357278.1

13. N-Acetylglucosamine-6-Phosphate Deacetylase, EC 3.5.1.25
   N-acetyl-D-glucosamine 6-phosphate(2-) + Water → Acetate + D-Glucosamine 6-phosphate  (cytosol)
   Genes: WP_000271153.1 or ERJG_RS18005

14. Glucosamine-6-Phosphate Deaminase, EC 3.5.99.6
   D-Glucosamine 6-phosphate + Water → D-Fructose 6-phosphate + Ammonium  (cytosol)
   Genes: ERJG_RS18000 or WP_001237071.1

15. Glutamine-Fructose-6-Phosphate Transaminase, EC 2.6.1.16
   D-Fructose 6-phosphate + L-glutamine → D-Glucosamine 6-phosphate + L-glutamate  (cytosol)
   Genes: 656420.3.2995.peg

16. UDPglucosamine 4-epimerase
   UDP-glucosamine ⇌ UDP-galactosamine  (cytosol)
   Genes: ERJG_RS17595 or WP_001265443.1

17. Hexokinase (D-Glucosamine:ATP), EC 2.7.1.1, 2.7.1.8
   ATP + D-Glucosamine → ADP + D-Glucosamine 6-phosphate + proton  (cytosol)
   Genes: ERJG_RS20895 or WP_001208130.1

Genes: WP_000090638.1, WP_000816471.1, ERJG_RS05055, WP_000224719.1, ERJG_RS12445, WP_000271153.1, ERJG_RS18005, WP_000054238.1, ERJG_RS12455, WP_000209045.1, ERJG_RS12460, WP_001309561.1, ERJG_RS17595, WP_001265443.1, ERJG_RS18000, WP_001237071.1, 656420.3.2995.peg, ERJG_RS20895, WP_001208130.1, ERJG_RS02040, WP_000006603.1, ERJG_RS02045, WP_000565958.1, ERJG_RS06030, ERJG_RS12620, WP_000357278.1, 656420.3.2996_5_4.peg

Subsystem: Aminosugar metabolism